A KEGG organism pathway
Organism: Streptomyces sp. 71268 (Prokaryotes > Bacteria > Actinomycetota > Streptomyces)
The steps and any description are KEGG's general ones. This genome's genes are matched to them by orthology.
Only part of this genome's gene assignments is listed here.

[Genes]
metH (OYE22_04740): 5-methyltetrahydrofolate--homocysteine methyltransferase [K00548; EC 2.1.1.13]
OYE22_08340: glycine hydroxymethyltransferase [K00600; EC 2.1.2.1]
OYE22_08970: glycine hydroxymethyltransferase [K00600; EC 2.1.2.1]

Name of this pathway: Folate transport and metabolism - Streptomyces sp. 71268
KEGG pathway strz04981
Class: Organismal Systems > Digestive system
